Reactions with no subsystem in an organism or community that the file does not name
Subsystem of body19_livertoy_flat (matthiaskoenig/sbmlsim), a genome-scale metabolic model of an organism or community that the file does not name. It holds 7 reactions.

1. GLC2LAC (glc -> 2 lac) (AD__GLC2LAC)
   glucose => 2 lactate  (ad tissue)

2. GLC2LAC (glc -> 2 lac) (BR__GLC2LAC)
   glucose => 2 lactate  (br tissue)

3. GLC2LAC (glc -> 2 lac) (KI__GLC2LAC)
   glucose => 2 lactate  (ki tissue)

4. GLC2LAC (glc -> 2 lac) (MU__GLC2LAC)
   glucose => 2 lactate  (mu tissue)

5. IRS insulin secretion (-> ins_ext + cpep_ext) (PA__IRS)
   => insulin (pancreas) + c-peptide (pancreas)  (pa blood)

6. GLC2LAC (glc -> 2 lac) (PA__GLC2LAC)
   glucose => 2 lactate  (pa tissue)

7. LAC2GLC (2 lac -> glu) (LI__LAC2GLC)
   2 lactate => glucose  (li tissue)